A KEGG organism pathway
Organism: Sphingobacterium sp. 21 (Prokaryotes > Bacteria > Bacteroidota > Sphingobacterium)
Genes are placed on KEGG's reference pathway by orthology. The organism may not use every step.

[Interactions and regulation (reference wiring, genes placed by orthology)]
  Sph21_0789 [nagZ]/Sph21_0790 [nagZ] indirectly inhibits Sph21_1236 [blaI]/Sph21_1401 [blaI]/Sph21_3628 [blaI].
  Sph21_2800 [oxa] inhibits beta-Lactam antibiotics.
  beta-Lactam antibiotics inhibits Sph21_3115 [mrcA]/Sph21_5240 [mrcA], Sph21_2376 [mrdA], Sph21_0061 [ftsI] and the complex of Sph21_0029 [acrB] group (Sph21_0029 [acrB], Sph21_0422 [acrB], Sph21_1123 [acrB], Sph21_1487 [acrB], Sph21_1695 [acrB], Sph21_2598 [acrB], Sph21_2827 [acrB], Sph21_3602 [acrB], Sph21_3636 [acrB], Sph21_4058 [acrB], Sph21_4633 [acrB], Sph21_4897 [acrB]) + Sph21_0028 [acrA] group (Sph21_0028 [acrA], Sph21_0421 [acrA], Sph21_1124 [acrA], Sph21_1486 [acrA], Sph21_1696 [acrA], Sph21_2597 [acrA], Sph21_2828 [acrA], Sph21_3603 [acrA], Sph21_3635 [acrA], Sph21_4059 [acrA], Sph21_4634 [acrA], Sph21_4898 [acrA]) + Sph21_0030 [tolC] group (Sph21_0030 [tolC], Sph21_0888 [tolC], Sph21_1232 [tolC], Sph21_1674 [tolC], Sph21_1697 [tolC], Sph21_1758 [tolC], Sph21_3416 [tolC], Sph21_3601 [tolC], Sph21_3634 [tolC], Sph21_4057 [tolC], Sph21_4138 [tolC], Sph21_4635 [tolC], Sph21_4864 [tolC], Sph21_0423 [oprM], Sph21_1488 [oprM], Sph21_2599 [oprM], Sph21_2826 [oprM], Sph21_4896 [oprM]).
  beta-Lactam antibiotics activates Sph21_1235 [blaR1]/Sph21_1402 [blaR1]/Sph21_3629 [blaR1].
  Sph21_1235 [blaR1]/Sph21_1402 [blaR1]/Sph21_3629 [blaR1] inhibits Sph21_1236 [blaI]/Sph21_1401 [blaI]/Sph21_3628 [blaI].
  Sph21_3243 [bla2] inhibits beta-Lactam antibiotics.

[Genes]
  Sph21_0789: Beta-N-acetylhexosaminidase [K01207; EC 3.2.1.52]
  Sph21_0790: Beta-N-acetylhexosaminidase [K01207; EC 3.2.1.52]
  Sph21_1235: peptidase M56 BlaR1 [K02172]
  Sph21_1402: TonB family protein [K02172]
  Sph21_3629: peptidase M56 BlaR1 [K02172]
  Sph21_1236: transcriptional repressor, CopY family [K02171]
  Sph21_1401: transcriptional repressor, CopY family [K02171]
  Sph21_3628: transcriptional repressor, CopY family [K02171]
  Sph21_0028: efflux transporter, RND family, MFP subunit [K03585]
  Sph21_0421: efflux transporter, RND family, MFP subunit [K03585]
  Sph21_1124: efflux transporter, RND family, MFP subunit [K03585]
  Sph21_1486: efflux transporter, RND family, MFP subunit [K03585]
  Sph21_1696: efflux transporter, RND family, MFP subunit [K03585]
  Sph21_2597: efflux transporter, RND family, MFP subunit [K03585]
  Sph21_2828: efflux transporter, RND family, MFP subunit [K03585]
  Sph21_3603: efflux transporter, RND family, MFP subunit [K03585]
  Sph21_3635: efflux transporter, RND family, MFP subunit [K03585]
  Sph21_4059: efflux transporter, RND family, MFP subunit [K03585]
  Sph21_4634: efflux transporter, RND family, MFP subunit [K03585]
  Sph21_4898: efflux transporter, RND family, MFP subunit [K03585]
  Sph21_0029: acriflavin resistance protein [K18138]
  Sph21_0422: transporter, hydrophobe/amphiphile efflux-1 (HAE1) family [K18138]
  Sph21_1123: transporter, hydrophobe/amphiphile efflux-1 (HAE1) family [K18138]
  Sph21_1487: transporter, hydrophobe/amphiphile efflux-1 (HAE1) family [K18138]
  Sph21_1695: acriflavin resistance protein [K18138]
  Sph21_2598: transporter, hydrophobe/amphiphile efflux-1 (HAE1) family [K18138]
  Sph21_2827: transporter, hydrophobe/amphiphile efflux-1 (HAE1) family [K18138]
  Sph21_3602: acriflavin resistance protein [K18138]
  Sph21_3636: transporter, hydrophobe/amphiphile efflux-1 (HAE1) family [K18138]
  Sph21_4058: acriflavin resistance protein [K18138]
  Sph21_4633: acriflavin resistance protein [K18138]
  Sph21_4897: transporter, hydrophobe/amphiphile efflux-1 (HAE1) family [K18138]
  Sph21_0423: RND efflux system, outer membrane lipoprotein, NodT family [K18139]
  Sph21_1488: RND efflux system, outer membrane lipoprotein, NodT family [K18139]
  Sph21_2599: RND efflux system, outer membrane lipoprotein, NodT family [K18139]
  Sph21_2826: RND efflux system, outer membrane lipoprotein, NodT family [K18139]
  Sph21_4896: RND efflux system, outer membrane lipoprotein, NodT family [K18139]
  Sph21_0030: outer membrane efflux protein [K12340]
  Sph21_0888: outer membrane efflux protein [K12340]
  Sph21_1232: outer membrane efflux protein [K12340]
  Sph21_1674: outer membrane efflux protein [K12340]
  Sph21_1697: outer membrane efflux protein [K12340]
  Sph21_1758: outer membrane efflux protein [K12340]
  Sph21_3416: outer membrane efflux protein [K12340]
  Sph21_3601: putative outer membrane protein [K12340]
  Sph21_3634: outer membrane efflux protein [K12340]
  Sph21_4057: outer membrane efflux protein [K12340]
  Sph21_4138: outer membrane efflux protein [K12340]
  Sph21_4635: outer membrane efflux protein [K12340]
  Sph21_4864: outer membrane efflux protein [K12340]
  Sph21_3115: Peptidoglycan glycosyltransferase [K05366; EC 2.4.99.28, 3.4.16.4]
  Sph21_5240: Peptidoglycan glycosyltransferase [K05366; EC 2.4.99.28, 3.4.16.4]
  Sph21_2376: penicillin-binding protein 2 [K05515; EC 3.4.16.4]
  Sph21_0061: Peptidoglycan glycosyltransferase [K03587; EC 3.4.16.4]
  Sph21_3243: Beta-lactamase [K17837; EC 3.5.2.6]
  Sph21_2800: Beta-lactamase [K17838; EC 3.5.2.6]
  [EC:3.5.2.6]

Name of this pathway: beta-Lactam resistance - Sphingobacterium sp. 21
KEGG pathway shg01501
Class: Human Diseases > Drug resistance: antimicrobial
